One subsystem of iPfal17 (maureencarey/paradigm), a genome-scale metabolic model of an organism or community that the file does not name: 23 reactions and 24 genes.

reaction | equation | compartment | EC | gene rule | PMID
aldehyde reductase | D_Glyceraldehyde + H + Nicotinamide adenine dinucleotide phosphate reduced <-> Glycerol + NADP+ | cytoplasm | 1.1.1.21 | MAL13P1_324 | -
pyruvate kinase | ADP + H + Phosphoenolpyruvate -> ATP + Pyruvate | apicoplast | 2.7.1.40 | PF10_0363 | -
PDH[ap] | Coenzyme_A + NAD+ + Pyruvate -> Acetyl_CoA + CO2 + Nicotinamide adenine dinucleotide reduced | apicoplast | 1.2.4.1, 2.3.1.12, 1.8.1.4 | ((PF11_0256) or (PF14_0441)) and (PF10_0407) and (PFC0170c) and ((PF08_0066) or (PFL1550w)) | -
fumarate hydratase | Fumarate + H2O <-> L_Malate | mitochondria | 4.2.1.2 | PFI1340w | -
malate dehydrogenase (acceptor) | L_Malate + Ubiquinone_8 -> Oxaloacetate + Ubiquinol_8 | mitochondria | 1.1.99.16 | PFF0815w | -
Malate dehydrogenase  mitochondrial | L_Malate + NAD+ <-> H + Nicotinamide adenine dinucleotide reduced + Oxaloacetate | mitochondria | 1.1.1.37 | PFF0895w | -
Succinate-CoA ligase (ADP-forming) | ATP + Coenzyme_A + Succinate <-> ADP + Phosphate + Succinyl_CoA | mitochondria | 6.2.1.5 | PF14_0295 | -
D sorbitol reductase | D_Glucose + H + NADP+ -> Nicotinamide adenine dinucleotide phosphate reduced + D_Sorbitol | cytoplasm | 1.1.1.21 | MAL13P1_324 | -
D-Lactaldehyde:NAD+ 1-oxidoreductase | H + Methylglyoxal + Nicotinamide adenine dinucleotide phosphate reduced <-> NADP+ + lald_D | cytoplasm | 1.1.1.21 | MAL13P1_324 | -
HCO3 equilibration reaction | CO2 + H2O -> H + Bicarbonate | cytoplasm | 4.2.1.1 | PF11_0410 | -
Tyrosine transaminase | 2_Oxoglutarate + L_Tyrosine <-> L_Glutamate + 34hpp | cytoplasm | 2.6.1.5 | PFB0200c | -
Aspartate transaminase | 2_Oxoglutarate + L_Aspartate <-> L_Glutamate + Oxaloacetate | cytoplasm | 2.6.1.1 | PFB0200c | -
Phosphoenolpyruvate carboxykinase (ATP) | ATP + Oxaloacetate -> ADP + CO2 + Phosphoenolpyruvate | cytoplasm | 4.1.1.49 | PF13_0234 | -
Phosphoenolpyruvate carboxylase | CO2 + H2O + Phosphoenolpyruvate -> H + Oxaloacetate + Phosphate | cytoplasm | 4.1.1.31 | PF14_0246 | -
MDHc | L_Malate + NAD+ <-> H + Nicotinamide adenine dinucleotide reduced + Oxaloacetate | cytoplasm | 1.1.1.37 | PFF0895w | -
Pyruvate kinase | ADP + H + Phosphoenolpyruvate -> ATP + Pyruvate | cytoplasm | 2.7.1.40 | PFF1300w | -
PYK[ap]2 | H + Phosphoenolpyruvate + gdp -> Pyruvate + gtp | apicoplast | 2.7.1.40 | PF10_0363 | -
acetyl-CoA C-acetyltransferase | 2 Acetyl_CoA <-> Acetoacetyl_CoA + Coenzyme_A | cytoplasm | 2.3.1.9 | PF14_0484 | -
Acetate-CoA ligase (ADP-forming) | Acetate + ATP + Coenzyme_A -> Acetyl_CoA + ADP + Phosphate | cytoplasm | 6.2.1.13 | PF14_0357 | -
Acetate-CoA ligase | Acetate + ATP + Coenzyme_A -> Acetyl_CoA + AMP + Diphosphate | cytoplasm | 6.2.1.1 | PFF1350c | -
Acetate-CoA ligase (ADP-forming) | ATP + Coenzyme_A + Propionate n C30 -> ADP + Phosphate + Propanoyl_CoA | cytoplasm | 6.2.1.13 | PF14_0357 | -
hydroxyacylglutathione hydrolase | H2O + R S Lactoylglutathione -> Reduced_glutathione + H + D_Lactate | cytoplasm | 3.1.2.6 | (PFD0311w) or (PFL0285w) | -
lactoylglutathione lyase | Reduced_glutathione + Methylglyoxal -> R S Lactoylglutathione | cytoplasm | 4.4.1.5 | (PF11_0145) or (PFF0230c) | -

Subsystem: Carbohydrates PyruvateMetabolism